Chlorocyclohexane and chlorobenzene degradation - Chelativorans sp. BNC1
KEGG pathway mes00361
Organism: Chelativorans sp. BNC1 (Prokaryotes > Bacteria > Alphaproteobacteria > Chelativorans)
Projected from a reference pathway through KEGG orthologs, so not all of it need apply to this organism.
Class: Metabolism > Xenobiotics biodegradation and metabolism

## Reactions
* 2,5-Dichloro-carboxymethylenebut-2-en-4-olide => 2,5-Dichloro-4-oxohex-2-enedioate. 2,5-Dichloro-carboxymethylenebut-2-en-4-olide + H2O <=> 2,5-Dichloro-4-oxohex-2-enedioate (R06835, EC 3.1.1.45). Catalysed by carboxymethylenebutenolidase: Meso_1987.
* Chloroacetic acid => Glycolate. Chloroacetic acid + H2O <=> Glycolate + Hydrochloric acid (R05287, EC 3.8.1.2). Catalysed by 2-haloacid dehalogenase: Meso_0860.
* cis-2-Chloro-4-carboxymethylenebut-2-en-1,4-olide => 2-Chloromaleylacetate. cis-2-Chloro-4-carboxymethylenebut-2-en-1,4-olide + H2O <=> 2-Chloromaleylacetate (R05511, EC 3.1.1.45). Catalysed by carboxymethylenebutenolidase: Meso_1987.
* trans-4-Carboxymethylenebut-2-en-4-olide => 2-Maleylacetate. trans-4-Carboxymethylenebut-2-en-4-olide + H2O <=> 2-Maleylacetate (R06838, EC 3.1.1.45). Catalysed by carboxymethylenebutenolidase: Meso_1987.
* cis-4-Carboxymethylenebut-2-en-4-olide => 2-Maleylacetate. cis-4-Carboxymethylenebut-2-en-4-olide + H2O <=> 2-Maleylacetate (R03893, EC 3.1.1.45). Catalysed by carboxymethylenebutenolidase: Meso_1987.
* 3-Chloro-cis,cis-muconate => Protoanemonin. 3-Chloro-cis,cis-muconate <=> Protoanemonin + Hydrochloric acid + CO2 (R05390, EC 5.5.1.1). Catalysed by muconate cycloisomerase: Meso_2396.
* Protoanemonin => cis-Acetylacrylate. Protoanemonin + H2O <=> cis-Acetylacrylate (R05510, EC 3.1.1.45). Catalysed by carboxymethylenebutenolidase: Meso_1987.
* 4-Chlorocatechol => 5-Chloro-2-hydroxymuconic semialdehyde. 4-Chlorocatechol + Oxygen <=> 5-Chloro-2-hydroxymuconic semialdehyde (R05406, EC 1.13.11.2). Catalysed by catechol 2,3-dioxygenase: Meso_1284.
* 2,3,5-Trichlorodienelactone => 2,3,5-Trichloromaleylacetate. 2,3,5-Trichlorodienelactone + H2O <=> 2,3,5-Trichloromaleylacetate (R09136, EC 3.1.1.45). Catalysed by carboxymethylenebutenolidase: Meso_1987.

## Other genes on the map
* Meso_0764: HAD-superfamily hydrolase, subfamily IA, variant 3
